Cardiolipin Biosynthesis CL(12:0/a-13:0/a-17:0/i-21:0) (SMP0618777)

Organism: Rattus norvegicus
Category: Metabolite Pathway / Metabolic
Propagated by homology from SMP0191903

Description
Cardiolipin (CL) is an important component of the inner mitochondrial membrane where it constitutes about 20% of the total lipid composition. It is essential for the optimal function of numerous enzymes that are involved in mitochondrial energy metabolism (Wikipedia). Cardiolipin biosynthesis occurs mainly in the mitochondria, but there also exists an alternative synthesis route for CDP-diacylglycerol that takes place in the endoplasmic reticulum. This second route may supplement this pathway. All membrane-localized enzymes are coloured dark green in the image. First, dihydroxyacetone phosphate (or glycerone phosphate) from glycolysis is used by the cytosolic enzyme glycerol-3-phosphate dehydrogenase [NAD(+)] to synthesize sn-glycerol 3-phosphate. Second, the mitochondrial outer membrane enzyme glycerol-3-phosphate acyltransferase esterifies an acyl-group to the sn-1 position of sn-glycerol 3-phosphate to form 1-acyl-sn-glycerol 3-phosphate (lysophosphatidic acid or LPA). Third, the enzyme 1-acyl-sn-glycerol-3-phosphate acyltransferase converts LPA into phosphatidic acid (PA or 1,2-diacyl-sn-glycerol 3-phosphate) by esterifying an acyl-group to the sn-2 position of the glycerol backbone. PA is then transferred to the inner mitochondrial membrane to continue cardiolipin synthesis. Fourth, magnesium-dependent phosphatidate cytidylyltransferase catalyzes the conversion of PA into CDP-diacylglycerol. Fifth, CDP-diacylglycerol--glycerol-3-phosphate 3-phosphatidyltransferase synthesizes phosphatidylglycerophosphate (PGP). Sixth, phosphatidylglycerophosphatase and protein-tyrosine phosphatase dephosphorylates PGP to form phosphatidylglycerol (PG). Last, cardiolipin synthase catalyzes the synthesis of cardiolipin by transferring a phosphatidyl group from a second CDP-diacylglycerol to PG. It requires a divalent metal cation cofactor.

References
PMID 15057822, PMID 22673903, PMID 15489334, PMID 15632090